modelPP_BGL (edkerk/pcSecYeastSpecies): Transport (part 6 of 29)
Organism: Komagataella phaffii GS115
6211 reactions and 186 genes.
The model file names no subsystems; reactions are grouped by the subsystem or pathway that their identifiers have in BiGG, VMH, KEGG or MetaCyc, so a group may be only a fragment of its pathway.

1320. PAS_chr1-1_0172_Signal peptidase
   H2O [cytoplasm] + PAS_chr1-1_0172_translocate_3 [cytoplasm] -> PAS_chr1-1_0172 [endoplasmic reticulum] + PAS_chr1-1_0172_sp [endoplasmic reticulum]

1321. PAS_chr1-1_0172_export sp to cytosol
   PAS_chr1-1_0172_sp [endoplasmic reticulum] -> PAS_chr1-1_0172_sp [cytoplasm]

1322. PAS_chr1-1_0172_DSB_Survaliancecplx formation of misfoled protein_Yos9p_Hrd1p_Hrd3p
   8 Ubiquitin_for_Transfer [cytoplasm] + PAS_chr1-1_0172_DSB_misf_G5 [endoplasmic reticulum] -> 8 Ubiquitin [cytoplasm] + PAS_chr1-1_0172_DSB_misf_G6 [cytoplasm]

1323. PAS_chr1-1_0172_DSB_COPII_common_ERGLA_Sec12p_Sar1p_Sec23p_Sec24p_Erv29p COPII formation
   PAS_chr1-1_0172_DSB_COP_coated [endoplasmic reticulum] -> PAS_chr1-1_0172_DSB_COP_coated [cytoplasm]

1324. PAS_chr1-1_0172_DSB_COPII_common_ERGLA_Ypt1p_Uso1p_Bet3p_Bet5p_Trs20p_Trs23p_Trs31p_Trs33p COPII fusion
   H2O [cytoplasm] + GTP [cytoplasm] + PAS_chr1-1_0172_DSB_COP_coated [cytoplasm] -> H+ [cytoplasm] + Phosphate [cytoplasm] + GDP [cytoplasm] + PAS_chr1-1_0172_DSB [Golgi]

1325. PAS chr1-1 0172 DSB mature transportFromGolgiToOthercompartment
   PAS_chr1-1_0172_DSB_mature [Golgi] -> PAS_chr1-1_0172_folding [mitochondrion]

1326. Importing PAS_chr1-1_0191 into m
   PAS_chr1-1_0191_peptide [cytoplasm] -> PAS_chr1-1_0191_peptide [mitochondrion]

1327. export PAS_chr1-1_0191 subunit from m
   PAS_chr1-1_0191_subunit [mitochondrion] -> PAS_chr1-1_0191_subunit [cytoplasm]

1328. export PAS_chr1-1_0191 subunit from m
   PAS_chr1-1_0191_subunit [mitochondrion] -> PAS_chr1-1_0191_subunit [cytoplasm]

1329. Importing PAS_chr1-1_0200 into m
   PAS_chr1-1_0200_peptide [cytoplasm] -> PAS_chr1-1_0200_peptide [mitochondrion]

1330. export PAS_chr1-1_0200 subunit from m
   PAS_chr1-1_0200_subunit [mitochondrion] -> PAS_chr1-1_0200_subunit [cytoplasm]

1331. export PAS_chr1-1_0200 subunit from m
   PAS_chr1-1_0200_subunit [mitochondrion] -> PAS_chr1-1_0200_subunit [cytoplasm]

1332. Importing PAS_chr1-1_0202 into m
   PAS_chr1-1_0202_peptide [cytoplasm] -> PAS_chr1-1_0202_peptide [mitochondrion]

1333. export PAS_chr1-1_0202 subunit from m
   PAS_chr1-1_0202_subunit [mitochondrion] -> PAS_chr1-1_0202_subunit [cytoplasm]

1334. export PAS_chr1-1_0202 subunit from m
   PAS_chr1-1_0202_subunit [mitochondrion] -> PAS_chr1-1_0202_subunit [cytoplasm]

1335. PAS_chr1-1_0203_Post_translation_PSTA_sec_BIP_NEFS_complex
   15 H2O [cytoplasm] + 15 ATP [cytoplasm] + PAS_chr1-1_0203_translocate_3 [cytoplasm] -> 15 H+ [cytoplasm] + 15 Phosphate [cytoplasm] + 15 ADP [cytoplasm] + PAS_chr1-1_0203 [endoplasmic reticulum]

1336. PAS_chr1-1_0203_Signal peptidase
   H2O [cytoplasm] + PAS_chr1-1_0203_translocate_3 [cytoplasm] -> PAS_chr1-1_0203 [endoplasmic reticulum] + PAS_chr1-1_0203_sp [endoplasmic reticulum]

1337. PAS_chr1-1_0203_export sp to cytosol
   PAS_chr1-1_0203_sp [endoplasmic reticulum] -> PAS_chr1-1_0203_sp [cytoplasm]

1338. PAS_chr1-1_0203_M9_Survaliancecplx formation of misfoled protein_Yos9p_Hrd1p_Hrd3p
   8 Ubiquitin_for_Transfer [cytoplasm] + PAS_chr1-1_0203_M9_misf_G5 [endoplasmic reticulum] -> 8 Ubiquitin [cytoplasm] + PAS_chr1-1_0203_M9_misf_G6 [cytoplasm]

1339. PAS chr1-1 0203 M9 ERAD sec Dsk2p Rad23p Png1p Uba1p complex
   PAS_chr1-1_0203_M9_misf_G6 [cytoplasm] -> 2 N-Acetyl-D-glucosamine 1-phosphate [cytoplasm] + 7 D-Mannose [endoplasmic reticulum] + PAS_chr1-1_0203_misfolding [cytoplasm]

1340. PAS_chr1-1_0203_M8_COPII_common_ERGLA_Sec12p_Sar1p_Sec23p_Sec24p_Erv29p COPII formation
   PAS_chr1-1_0203_M8_COP_coated [endoplasmic reticulum] -> PAS_chr1-1_0203_M8_COP_coated [cytoplasm]

1341. PAS_chr1-1_0203_M8_COPII_common_ERGLA_Ypt1p_Uso1p_bug1p_Bet3p_Bet5p_Trs20p_Trs23p_Trs31p_Trs33p COPII fusion
   H2O [cytoplasm] + GTP [cytoplasm] + PAS_chr1-1_0203_M8_COP_coated [cytoplasm] -> H+ [cytoplasm] + Phosphate [cytoplasm] + GDP [cytoplasm] + PAS_chr1-1_0203_M8 [Golgi]

1342. PAS chr1-1 0203 M8 GNG G4 mature LDSV Arf1p Sec3p Sec5p Sec6p Sec8p Sec10p Sec15p Exo70p Exo84p Sec4p Chc1p Clc1p
   H2O [cytoplasm] + GTP [cytoplasm] + PAS_chr1-1_0203_M8_GNG_G4_mature [Golgi] -> H+ [cytoplasm] + Phosphate [cytoplasm] + GDP [cytoplasm] + PAS_chr1-1_0203_folding [cell envelope]

1343. AMETt2_no_1_fwd_complex_formation
   PAS_chr1-1_0203_folding [cell envelope] -> AMETt2_no_1_fwd_complex [cytoplasm]

1344. ASNt2r_no_3_fwd_complex_formation
   PAS_chr1-1_0203_folding [cell envelope] -> ASNt2r_no_3_fwd_complex [cytoplasm]

1345. ASNt2r_no_3_rvs_complex_formation
   PAS_chr1-1_0203_folding [cell envelope] -> ASNt2r_no_3_rvs_complex [cytoplasm]

1346. CYSt2r_no_2_fwd_complex_formation
   PAS_chr1-1_0203_folding [cell envelope] -> CYSt2r_no_2_fwd_complex [cytoplasm]

1347. CYSt2r_no_2_rvs_complex_formation
   PAS_chr1-1_0203_folding [cell envelope] -> CYSt2r_no_2_rvs_complex [cytoplasm]

1348. GLNt2r_no_3_fwd_complex_formation
   PAS_chr1-1_0203_folding [cell envelope] -> GLNt2r_no_3_fwd_complex [cytoplasm]

1349. GLNt2r_no_3_rvs_complex_formation
   PAS_chr1-1_0203_folding [cell envelope] -> GLNt2r_no_3_rvs_complex [cytoplasm]

1350. HISt2r_no_2_fwd_complex_formation
   PAS_chr1-1_0203_folding [cell envelope] -> HISt2r_no_2_fwd_complex [cytoplasm]

1351. HISt2r_no_2_rvs_complex_formation
   PAS_chr1-1_0203_folding [cell envelope] -> HISt2r_no_2_rvs_complex [cytoplasm]

1352. LEUt2r_no_2_fwd_complex_formation
   PAS_chr1-1_0203_folding [cell envelope] -> LEUt2r_no_2_fwd_complex [cytoplasm]

1353. LEUt2r_no_2_rvs_complex_formation
   PAS_chr1-1_0203_folding [cell envelope] -> LEUt2r_no_2_rvs_complex [cytoplasm]

1354. METt2r_no_4_fwd_complex_formation
   PAS_chr1-1_0203_folding [cell envelope] -> METt2r_no_4_fwd_complex [cytoplasm]

1355. METt2r_no_4_rvs_complex_formation
   PAS_chr1-1_0203_folding [cell envelope] -> METt2r_no_4_rvs_complex [cytoplasm]

1356. MMETt2_no_1_fwd_complex_formation
   PAS_chr1-1_0203_folding [cell envelope] -> MMETt2_no_1_fwd_complex [cytoplasm]

1357. SERt2r_no_3_fwd_complex_formation
   PAS_chr1-1_0203_folding [cell envelope] -> SERt2r_no_3_fwd_complex [cytoplasm]

1358. SERt2r_no_3_rvs_complex_formation
   PAS_chr1-1_0203_folding [cell envelope] -> SERt2r_no_3_rvs_complex [cytoplasm]

1359. THRt2r_no_2_fwd_complex_formation
   PAS_chr1-1_0203_folding [cell envelope] -> THRt2r_no_2_fwd_complex [cytoplasm]

1360. THRt2r_no_2_rvs_complex_formation
   PAS_chr1-1_0203_folding [cell envelope] -> THRt2r_no_2_rvs_complex [cytoplasm]

1361. Importing PAS_chr1-1_0212 into m
   PAS_chr1-1_0212_peptide [cytoplasm] -> PAS_chr1-1_0212_peptide [mitochondrion]

1362. export PAS_chr1-1_0212 subunit from m
   PAS_chr1-1_0212_subunit [mitochondrion] -> PAS_chr1-1_0212_subunit [cytoplasm]

1363. export PAS_chr1-1_0212 subunit from m
   PAS_chr1-1_0212_subunit [mitochondrion] -> PAS_chr1-1_0212_subunit [cytoplasm]

1364. PAS_chr1-1_0215_Post_translation_PSTA_sec_BIP_NEFS_complex
   20 H2O [cytoplasm] + 20 ATP [cytoplasm] + PAS_chr1-1_0215_translocate_3 [cytoplasm] -> 20 H+ [cytoplasm] + 20 Phosphate [cytoplasm] + 20 ADP [cytoplasm] + PAS_chr1-1_0215 [endoplasmic reticulum]

1365. PAS_chr1-1_0215_Signal peptidase
   H2O [cytoplasm] + PAS_chr1-1_0215_translocate_3 [cytoplasm] -> PAS_chr1-1_0215 [endoplasmic reticulum] + PAS_chr1-1_0215_sp [endoplasmic reticulum]

1366. PAS_chr1-1_0215_export sp to cytosol
   PAS_chr1-1_0215_sp [endoplasmic reticulum] -> PAS_chr1-1_0215_sp [cytoplasm]

1367. PAS_chr1-1_0215_Survaliancecplx formation of misfoled protein_Yos9p_Hrd1p_Hrd3p
   8 Ubiquitin_for_Transfer [cytoplasm] + PAS_chr1-1_0215_misf_G5 [endoplasmic reticulum] -> 8 Ubiquitin [cytoplasm] + PAS_chr1-1_0215_misf_G6 [cytoplasm]

1368. PAS_chr1-1_0215_COPII_common_ERGLA_Sec12p_Sar1p_Sec23p_Sec24p_Erv29p COPII formation
   PAS_chr1-1_0215_COP_coated [endoplasmic reticulum] -> PAS_chr1-1_0215_COP_coated [cytoplasm]

1369. PAS_chr1-1_0215_COPII_common_ERGLA_Ypt1p_Uso1p_Bet3p_Bet5p_Trs20p_Trs23p_Trs31p_Trs33p COPII fusion
   H2O [cytoplasm] + GTP [cytoplasm] + PAS_chr1-1_0215_COP_coated [cytoplasm] -> H+ [cytoplasm] + Phosphate [cytoplasm] + GDP [cytoplasm] + PAS_chr1-1_0215 [Golgi]

1370. PAS chr1-1 0215 mature GLER COPI formation Arf1p Gea2p Rer1p Erd2p Cop1p Sec26p Sec27p Sec21p Ret2p Sec28p Ret3p
   2 H2O [cytoplasm] + 2 GTP [cytoplasm] + PAS_chr1-1_0215_mature [Golgi] -> 2 H+ [cytoplasm] + 2 Phosphate [cytoplasm] + 2 GDP [cytoplasm] + PAS_chr1-1_0215_mature_COPI_G1 [cytoplasm]

1371. PAS chr1-1 0215 mature GLER COPI uncoating and fission Rer1p Ret2p Cop1p Sec27p Sec21p Bet1p
   PAS_chr1-1_0215_mature_COPI_G1 [cytoplasm] -> PAS_chr1-1_0215_mature [endoplasmic reticulum]

1372. PAS_chr1-1_0215_mature_GLER3_final demand
   PAS_chr1-1_0215_mature [endoplasmic reticulum] -> PAS_chr1-1_0215_folding [endoplasmic reticulum membrane]

1373. MG1er_no_1_fwd_complex_formation
   PAS_chr1-1_0215_folding [endoplasmic reticulum membrane] -> MG1er_no_1_fwd_complex [cytoplasm]

1374. PAS_chr1-1_0220_Post_translation_PSTA_sec_BIP_NEFS_complex
   41 H2O [cytoplasm] + 41 ATP [cytoplasm] + PAS_chr1-1_0220_translocate_3 [cytoplasm] -> 41 H+ [cytoplasm] + 41 Phosphate [cytoplasm] + 41 ADP [cytoplasm] + PAS_chr1-1_0220 [endoplasmic reticulum]

1375. PAS_chr1-1_0220_Signal peptidase
   H2O [cytoplasm] + PAS_chr1-1_0220_translocate_3 [cytoplasm] -> PAS_chr1-1_0220 [endoplasmic reticulum] + PAS_chr1-1_0220_sp [endoplasmic reticulum]

1376. PAS_chr1-1_0220_export sp to cytosol
   PAS_chr1-1_0220_sp [endoplasmic reticulum] -> PAS_chr1-1_0220_sp [cytoplasm]

1377. PAS_chr1-1_0220_OG_M1_M9_Survaliancecplx formation of misfoled protein_Yos9p_Hrd1p_Hrd3p
   8 Ubiquitin_for_Transfer [cytoplasm] + PAS_chr1-1_0220_OG_M1_M9_misf_G5 [endoplasmic reticulum] -> 8 Ubiquitin [cytoplasm] + PAS_chr1-1_0220_OG_M1_M9_misf_G6 [cytoplasm]

1378. PAS chr1-1 0220 OG M1 M9 ERAD sec Dsk2p Rad23p Png1p Uba1p complex
   PAS_chr1-1_0220_OG_M1_M9_misf_G6 [cytoplasm] -> 6 N-Acetyl-D-glucosamine 1-phosphate [cytoplasm] + 22 D-Mannose [endoplasmic reticulum] + PAS_chr1-1_0220_misfolding [cytoplasm]

1379. PAS_chr1-1_0220_OG_M1_M8_COPII_common_ERGLA_Sec12p_Sar1p_Sec23p_Sec24p_Erv29p COPII formation
   PAS_chr1-1_0220_OG_M1_M8_COP_coated [endoplasmic reticulum] -> PAS_chr1-1_0220_OG_M1_M8_COP_coated [cytoplasm]

1380. PAS_chr1-1_0220_OG_M1_M8_COPII_common_ERGLA_Ypt1p_Uso1p_bug1p_Bet3p_Bet5p_Trs20p_Trs23p_Trs31p_Trs33p COPII fusion
   H2O [cytoplasm] + GTP [cytoplasm] + PAS_chr1-1_0220_OG_M1_M8_COP_coated [cytoplasm] -> H+ [cytoplasm] + Phosphate [cytoplasm] + GDP [cytoplasm] + PAS_chr1-1_0220_OG_M1_M8 [Golgi]

1381. PAS_chr1-1_0220_OG_M1_M8_GNG_G4_GOG_G1_mature_Direct vacuol transit pathway_Apl6p_Aps3p_Apm3p_Apl5p_Vam3p_Clc1p_Chc1p_Arf1p_Swa2p_Vps1p
   4 H2O [cytoplasm] + 4 GTP [cytoplasm] + PAS_chr1-1_0220_OG_M1_M8_GNG_G4_GOG_G1_mature [Golgi] -> 4 H+ [cytoplasm] + 4 Phosphate [cytoplasm] + 4 GDP [cytoplasm] + PAS_chr1-1_0220_folding [vacuolar membrane]

1382. TCHOLAabcv_no_1_fwd_complex_formation
   PAS_chr1-1_0220_folding [vacuolar membrane] -> TCHOLAabcv_no_1_fwd_complex [cytoplasm]

1383. Importing PAS_chr1-1_0221 into vm
   PAS_chr1-1_0221_peptide [cytoplasm] -> PAS_chr1-1_0221_peptide [vacuolar membrane]

1384. export PAS_chr1-1_0221 subunit from vm
   PAS_chr1-1_0221_subunit [vacuolar membrane] -> PAS_chr1-1_0221_subunit [cytoplasm]

1385. export PAS_chr1-1_0221 subunit from vm
   PAS_chr1-1_0221_subunit [vacuolar membrane] -> PAS_chr1-1_0221_subunit [cytoplasm]

1386. Importing PAS_chr1-1_0233 into m
   PAS_chr1-1_0233_peptide [cytoplasm] -> PAS_chr1-1_0233_peptide [mitochondrion]

1387. export PAS_chr1-1_0233 subunit from m
   PAS_chr1-1_0233_subunit [mitochondrion] -> PAS_chr1-1_0233_subunit [cytoplasm]

1388. export PAS_chr1-1_0233 subunit from m
   PAS_chr1-1_0233_subunit [mitochondrion] -> PAS_chr1-1_0233_subunit [cytoplasm]

1389. Importing PAS_chr1-1_0241 into m
   PAS_chr1-1_0241_peptide [cytoplasm] -> PAS_chr1-1_0241_peptide [mitochondrion]

1390. export PAS_chr1-1_0241 subunit from m
   PAS_chr1-1_0241_subunit [mitochondrion] -> PAS_chr1-1_0241_subunit [cytoplasm]

1391. export PAS_chr1-1_0241 subunit from m
   PAS_chr1-1_0241_subunit [mitochondrion] -> PAS_chr1-1_0241_subunit [cytoplasm]

1392. Importing PAS_chr1-1_0243 into m
   PAS_chr1-1_0243_peptide [cytoplasm] -> PAS_chr1-1_0243_peptide [mitochondrion]

1393. export PAS_chr1-1_0243 subunit from m
   PAS_chr1-1_0243_subunit [mitochondrion] -> PAS_chr1-1_0243_subunit [cytoplasm]

1394. export PAS_chr1-1_0243 subunit from m
   PAS_chr1-1_0243_subunit [mitochondrion] -> PAS_chr1-1_0243_subunit [cytoplasm]

1395. Importing PAS_chr1-1_0259 into n
   PAS_chr1-1_0259_peptide [cytoplasm] -> PAS_chr1-1_0259_peptide [nucleus]

1396. export PAS_chr1-1_0259 subunit from n
   PAS_chr1-1_0259_subunit [nucleus] -> PAS_chr1-1_0259_subunit [cytoplasm]

1397. export PAS_chr1-1_0259 subunit from n
   PAS_chr1-1_0259_subunit [nucleus] -> PAS_chr1-1_0259_subunit [cytoplasm]

1398. Importing PAS_chr1-1_0266 into vm
   PAS_chr1-1_0266_peptide [cytoplasm] -> PAS_chr1-1_0266_peptide [vacuolar membrane]

1399. export PAS_chr1-1_0266 subunit from vm
   PAS_chr1-1_0266_subunit [vacuolar membrane] -> PAS_chr1-1_0266_subunit [cytoplasm]

1400. export PAS_chr1-1_0266 subunit from vm
   PAS_chr1-1_0266_subunit [vacuolar membrane] -> PAS_chr1-1_0266_subunit [cytoplasm]

1401. PAS_chr1-1_0286_Post_translation_PSTA_sec_BIP_NEFS_complex
   19 H2O [cytoplasm] + 19 ATP [cytoplasm] + PAS_chr1-1_0286_translocate_3 [cytoplasm] -> 19 H+ [cytoplasm] + 19 Phosphate [cytoplasm] + 19 ADP [cytoplasm] + PAS_chr1-1_0286 [endoplasmic reticulum]

1402. PAS_chr1-1_0286_Signal peptidase
   H2O [cytoplasm] + PAS_chr1-1_0286_translocate_3 [cytoplasm] -> PAS_chr1-1_0286 [endoplasmic reticulum] + PAS_chr1-1_0286_sp [endoplasmic reticulum]

1403. PAS_chr1-1_0286_export sp to cytosol
   PAS_chr1-1_0286_sp [endoplasmic reticulum] -> PAS_chr1-1_0286_sp [cytoplasm]

1404. PAS_chr1-1_0286_ERADM_sec_Sbh1p_Sss1p_Ssh1p_Cdc48p_Ubx2p_Ufd1p_Npl4p_complex
   8 Ubiquitin_for_Transfer [cytoplasm] + PAS_chr1-1_0286_misf_G5 [endoplasmic reticulum] -> 8 Ubiquitin [cytoplasm] + PAS_chr1-1_0286_misf_G6 [cytoplasm]

1405. PAS_chr1-1_0286_COPII_common_ERGLA_Sec12p_Sar1p_Sec23p_Sec24p_Erv29p COPII formation
   PAS_chr1-1_0286_COP_coated [endoplasmic reticulum] -> PAS_chr1-1_0286_COP_coated [cytoplasm]

1406. PAS_chr1-1_0286_COPII_common_ERGLA_Ypt1p_Uso1p_bug1p_Bet3p_Bet5p_Trs20p_Trs23p_Trs31p_Trs33p COPII fusion
   H2O [cytoplasm] + GTP [cytoplasm] + PAS_chr1-1_0286_COP_coated [cytoplasm] -> H+ [cytoplasm] + Phosphate [cytoplasm] + GDP [cytoplasm] + PAS_chr1-1_0286 [Golgi]

1407. PAS chr1-1 0286 mature GLER COPI formation Arf1p Gea2p Rer1p Erd2p Cop1p Sec26p Sec27p Sec21p Ret2p Sec28p Ret3p
   2 H2O [cytoplasm] + 2 GTP [cytoplasm] + PAS_chr1-1_0286_mature [Golgi] -> 2 H+ [cytoplasm] + 2 Phosphate [cytoplasm] + 2 GDP [cytoplasm] + PAS_chr1-1_0286_mature_COPI_G1 [cytoplasm]

1408. PAS chr1-1 0286 mature GLER COPI uncoating and fission Rer1p Ret2p Cop1p Sec27p Sec21p Bet1p
   PAS_chr1-1_0286_mature_COPI_G1 [cytoplasm] -> PAS_chr1-1_0286_mature [endoplasmic reticulum]

1409. PAS_chr1-1_0286_mature_GLER3_final demand
   PAS_chr1-1_0286_mature [endoplasmic reticulum] -> PAS_chr1-1_0286_folding [endoplasmic reticulum membrane]

1410. OPMT1_no_4_fwd_complex_formation
   PAS_chr1-1_0286_folding [endoplasmic reticulum membrane] -> OPMT1_no_4_fwd_complex [cytoplasm]

1411. OPMT2_no_4_fwd_complex_formation
   PAS_chr1-1_0286_folding [endoplasmic reticulum membrane] -> OPMT2_no_4_fwd_complex [cytoplasm]

1412. OGLYCOS_no_4_fwd_complex_formation
   PAS_chr1-1_0286_folding [endoplasmic reticulum membrane] -> OGLYCOS_no_4_fwd_complex [cytoplasm]

1413. OGLYCOS_no_4_rvs_complex_formation
   PAS_chr1-1_0286_folding [endoplasmic reticulum membrane] -> OGLYCOS_no_4_rvs_complex [cytoplasm]

1414. sec_Pmt2p_Pmt5p_Pmt1p_Pmt6p_Pmt4p_complex_formation
   PAS_chr2-1_0256_folding [endoplasmic reticulum membrane] + PAS_chr2-1_0212_folding [endoplasmic reticulum membrane] + PAS_chr4_0777_folding [endoplasmic reticulum membrane] + PAS_chr1-1_0286_folding [endoplasmic reticulum membrane] + PAS_chr1-4_0034_folding [cytoplasm] -> sec_Pmt2p_Pmt5p_Pmt1p_Pmt6p_Pmt4p_complex [endoplasmic reticulum membrane]

1415. PAS_chr1-1_0287_Post_translation_PSTA_sec_BIP_NEFS_complex
   13 H2O [cytoplasm] + 13 ATP [cytoplasm] + PAS_chr1-1_0287_translocate_3 [cytoplasm] -> 13 H+ [cytoplasm] + 13 Phosphate [cytoplasm] + 13 ADP [cytoplasm] + PAS_chr1-1_0287 [endoplasmic reticulum]

1416. PAS_chr1-1_0287_Signal peptidase
   H2O [cytoplasm] + PAS_chr1-1_0287_translocate_3 [cytoplasm] -> PAS_chr1-1_0287 [endoplasmic reticulum] + PAS_chr1-1_0287_sp [endoplasmic reticulum]

1417. PAS_chr1-1_0287_export sp to cytosol
   PAS_chr1-1_0287_sp [endoplasmic reticulum] -> PAS_chr1-1_0287_sp [cytoplasm]

1418. PAS_chr1-1_0287_M9_Survaliancecplx formation of misfoled protein_Yos9p_Hrd1p_Hrd3p
   8 Ubiquitin_for_Transfer [cytoplasm] + PAS_chr1-1_0287_M9_misf_G5 [endoplasmic reticulum] -> 8 Ubiquitin [cytoplasm] + PAS_chr1-1_0287_M9_misf_G6 [cytoplasm]

1419. PAS chr1-1 0287 M9 ERAD sec Dsk2p Rad23p Png1p Uba1p complex
   PAS_chr1-1_0287_M9_misf_G6 [cytoplasm] -> 4 N-Acetyl-D-glucosamine 1-phosphate [cytoplasm] + 14 D-Mannose [endoplasmic reticulum] + PAS_chr1-1_0287_misfolding [cytoplasm]

1420. PAS_chr1-1_0287_M8_COPII_common_ERGLA_Sec12p_Sar1p_Sec23p_Sec24p_Erv29p COPII formation
   PAS_chr1-1_0287_M8_COP_coated [endoplasmic reticulum] -> PAS_chr1-1_0287_M8_COP_coated [cytoplasm]

1421. PAS_chr1-1_0287_M8_COPII_common_ERGLA_Ypt1p_Uso1p_bug1p_Bet3p_Bet5p_Trs20p_Trs23p_Trs31p_Trs33p COPII fusion
   H2O [cytoplasm] + GTP [cytoplasm] + PAS_chr1-1_0287_M8_COP_coated [cytoplasm] -> H+ [cytoplasm] + Phosphate [cytoplasm] + GDP [cytoplasm] + PAS_chr1-1_0287_M8 [Golgi]

1422. PAS chr1-1 0287 M8 GNG G4 mature LDSV Arf1p Sec3p Sec5p Sec6p Sec8p Sec10p Sec15p Exo70p Exo84p Sec4p Chc1p Clc1p
   H2O [cytoplasm] + GTP [cytoplasm] + PAS_chr1-1_0287_M8_GNG_G4_mature [Golgi] -> H+ [cytoplasm] + Phosphate [cytoplasm] + GDP [cytoplasm] + PAS_chr1-1_0287_folding [cell envelope]

1423. ALLTTti_no_1_fwd_complex_formation
   PAS_chr1-1_0287_folding [cell envelope] -> ALLTTti_no_1_fwd_complex [cytoplasm]

1424. ALLTNti_no_1_fwd_complex_formation
   PAS_chr1-1_0287_folding [cell envelope] -> ALLTNti_no_1_fwd_complex [cytoplasm]

1425. Importing PAS_chr1-1_0315 into m
   PAS_chr1-1_0315_peptide [cytoplasm] -> PAS_chr1-1_0315_peptide [mitochondrion]

1426. export PAS_chr1-1_0315 subunit from m
   PAS_chr1-1_0315_subunit [mitochondrion] -> PAS_chr1-1_0315_subunit [cytoplasm]

1427. export PAS_chr1-1_0315 subunit from m
   PAS_chr1-1_0315_subunit [mitochondrion] -> PAS_chr1-1_0315_subunit [cytoplasm]

1428. Importing PAS_chr1-1_0319 into p
   PAS_chr1-1_0319_peptide [cytoplasm] -> PAS_chr1-1_0319_peptide [peroxisome]

1429. export PAS_chr1-1_0319 subunit from p
   PAS_chr1-1_0319_subunit [peroxisome] -> PAS_chr1-1_0319_subunit [cytoplasm]

1430. export PAS_chr1-1_0319 subunit from p
   PAS_chr1-1_0319_subunit [peroxisome] -> PAS_chr1-1_0319_subunit [cytoplasm]

1431. Importing PAS_chr1-1_0322 into m
   PAS_chr1-1_0322_peptide [cytoplasm] -> PAS_chr1-1_0322_peptide [mitochondrion]

1432. export PAS_chr1-1_0322 subunit from m
   PAS_chr1-1_0322_subunit [mitochondrion] -> PAS_chr1-1_0322_subunit [cytoplasm]

1433. export PAS_chr1-1_0322 subunit from m
   PAS_chr1-1_0322_subunit [mitochondrion] -> PAS_chr1-1_0322_subunit [cytoplasm]

1434. PAS_chr1-1_0341_Post_translation_PSTA_sec_BIP_NEFS_complex
   13 H2O [cytoplasm] + 13 ATP [cytoplasm] + PAS_chr1-1_0341_translocate_3 [cytoplasm] -> 13 H+ [cytoplasm] + 13 Phosphate [cytoplasm] + 13 ADP [cytoplasm] + PAS_chr1-1_0341 [endoplasmic reticulum]

1435. PAS_chr1-1_0341_Signal peptidase
   H2O [cytoplasm] + PAS_chr1-1_0341_translocate_3 [cytoplasm] -> PAS_chr1-1_0341 [endoplasmic reticulum] + PAS_chr1-1_0341_sp [endoplasmic reticulum]

1436. PAS_chr1-1_0341_export sp to cytosol
   PAS_chr1-1_0341_sp [endoplasmic reticulum] -> PAS_chr1-1_0341_sp [cytoplasm]

1437. PAS_chr1-1_0341_M9_Survaliancecplx formation of misfoled protein_Yos9p_Hrd1p_Hrd3p
   8 Ubiquitin_for_Transfer [cytoplasm] + PAS_chr1-1_0341_M9_misf_G5 [endoplasmic reticulum] -> 8 Ubiquitin [cytoplasm] + PAS_chr1-1_0341_M9_misf_G6 [cytoplasm]

1438. PAS chr1-1 0341 M9 ERAD sec Dsk2p Rad23p Png1p Uba1p complex
   PAS_chr1-1_0341_M9_misf_G6 [cytoplasm] -> 2 N-Acetyl-D-glucosamine 1-phosphate [cytoplasm] + 7 D-Mannose [endoplasmic reticulum] + PAS_chr1-1_0341_misfolding [cytoplasm]

1439. PAS_chr1-1_0341_M8_COPII_common_ERGLA_Sec12p_Sar1p_Sec23p_Sec24p_Erv29p COPII formation
   PAS_chr1-1_0341_M8_COP_coated [endoplasmic reticulum] -> PAS_chr1-1_0341_M8_COP_coated [cytoplasm]

1440. PAS_chr1-1_0341_M8_COPII_common_ERGLA_Ypt1p_Uso1p_bug1p_Bet3p_Bet5p_Trs20p_Trs23p_Trs31p_Trs33p COPII fusion
   H2O [cytoplasm] + GTP [cytoplasm] + PAS_chr1-1_0341_M8_COP_coated [cytoplasm] -> H+ [cytoplasm] + Phosphate [cytoplasm] + GDP [cytoplasm] + PAS_chr1-1_0341_M8 [Golgi]

1441. PAS chr1-1 0341 M8 GNG G4 mature transportFromGolgiToOthercompartment
   PAS_chr1-1_0341_M8_GNG_G4_mature [Golgi] -> PAS_chr1-1_0341_folding [Golgi membrane]

1442. LYSt2r_no_2_fwd_complex_formation
   PAS_chr1-1_0341_folding [Golgi membrane] -> LYSt2r_no_2_fwd_complex [cytoplasm]

1443. LYSt2r_no_2_rvs_complex_formation
   PAS_chr1-1_0341_folding [Golgi membrane] -> LYSt2r_no_2_rvs_complex [cytoplasm]

1444. PAS_chr1-1_0354_Post_translation_PSTA_sec_BIP_NEFS_complex
   13 H2O [cytoplasm] + 13 ATP [cytoplasm] + PAS_chr1-1_0354_translocate_3 [cytoplasm] -> 13 H+ [cytoplasm] + 13 Phosphate [cytoplasm] + 13 ADP [cytoplasm] + PAS_chr1-1_0354 [endoplasmic reticulum]

1445. PAS_chr1-1_0354_Signal peptidase
   H2O [cytoplasm] + PAS_chr1-1_0354_translocate_3 [cytoplasm] -> PAS_chr1-1_0354 [endoplasmic reticulum] + PAS_chr1-1_0354_sp [endoplasmic reticulum]

1446. PAS_chr1-1_0354_export sp to cytosol
   PAS_chr1-1_0354_sp [endoplasmic reticulum] -> PAS_chr1-1_0354_sp [cytoplasm]

1447. PAS_chr1-1_0354_Survaliancecplx formation of misfoled protein_Yos9p_Hrd1p_Hrd3p
   8 Ubiquitin_for_Transfer [cytoplasm] + PAS_chr1-1_0354_misf_G5 [endoplasmic reticulum] -> 8 Ubiquitin [cytoplasm] + PAS_chr1-1_0354_misf_G6 [cytoplasm]

1448. PAS_chr1-1_0354_COPII_common_ERGLA_Sec12p_Sar1p_Sec23p_Sec24p_Erv29p COPII formation
   PAS_chr1-1_0354_COP_coated [endoplasmic reticulum] -> PAS_chr1-1_0354_COP_coated [cytoplasm]

1449. PAS_chr1-1_0354_COPII_common_ERGLA_Ypt1p_Uso1p_bug1p_Bet3p_Bet5p_Trs20p_Trs23p_Trs31p_Trs33p COPII fusion
   H2O [cytoplasm] + GTP [cytoplasm] + PAS_chr1-1_0354_COP_coated [cytoplasm] -> H+ [cytoplasm] + Phosphate [cytoplasm] + GDP [cytoplasm] + PAS_chr1-1_0354 [Golgi]

1450. PAS chr1-1 0354 mature LDSV Arf1p Sec3p Sec5p Sec6p Sec8p Sec10p Sec15p Exo70p Exo84p Sec4p Chc1p Clc1p
   H2O [cytoplasm] + GTP [cytoplasm] + PAS_chr1-1_0354_mature [Golgi] -> H+ [cytoplasm] + Phosphate [cytoplasm] + GDP [cytoplasm] + PAS_chr1-1_0354_folding [cell envelope]

1451. NACt_no_1_fwd_complex_formation
   PAS_chr1-1_0354_folding [cell envelope] -> NACt_no_1_fwd_complex [cytoplasm]

1452. NACt_no_1_rvs_complex_formation
   PAS_chr1-1_0354_folding [cell envelope] -> NACt_no_1_rvs_complex [cytoplasm]

1453. ALLTNti_no_2_fwd_complex_formation
   PAS_chr1-1_0354_folding [cell envelope] -> ALLTNti_no_2_fwd_complex [cytoplasm]

1454. PAS_chr1-1_0358_Post_translation_PSTA_sec_BIP_NEFS_complex
   10 H2O [cytoplasm] + 10 ATP [cytoplasm] + PAS_chr1-1_0358_translocate_3 [cytoplasm] -> 10 H+ [cytoplasm] + 10 Phosphate [cytoplasm] + 10 ADP [cytoplasm] + PAS_chr1-1_0358 [endoplasmic reticulum]

1455. PAS_chr1-1_0358_Signal peptidase
   H2O [cytoplasm] + PAS_chr1-1_0358_translocate_3 [cytoplasm] -> PAS_chr1-1_0358 [endoplasmic reticulum] + PAS_chr1-1_0358_sp [endoplasmic reticulum]

1456. PAS_chr1-1_0358_export sp to cytosol
   PAS_chr1-1_0358_sp [endoplasmic reticulum] -> PAS_chr1-1_0358_sp [cytoplasm]

1457. PAS_chr1-1_0358_ERADM_sec_Sbh1p_Sss1p_Ssh1p_Cdc48p_Ubx2p_Ufd1p_Npl4p_complex
   8 Ubiquitin_for_Transfer [cytoplasm] + PAS_chr1-1_0358_misf_G5 [endoplasmic reticulum] -> 8 Ubiquitin [cytoplasm] + PAS_chr1-1_0358_misf_G6 [cytoplasm]

1458. PAS_chr1-1_0358_COPII_common_ERGLA_Sec12p_Sar1p_Sec23p_Sec24p_Erv29p COPII formation
   PAS_chr1-1_0358_COP_coated [endoplasmic reticulum] -> PAS_chr1-1_0358_COP_coated [cytoplasm]

1459. PAS_chr1-1_0358_COPII_common_ERGLA_Ypt1p_Uso1p_bug1p_Bet3p_Bet5p_Trs20p_Trs23p_Trs31p_Trs33p COPII fusion
   H2O [cytoplasm] + GTP [cytoplasm] + PAS_chr1-1_0358_COP_coated [cytoplasm] -> H+ [cytoplasm] + Phosphate [cytoplasm] + GDP [cytoplasm] + PAS_chr1-1_0358 [Golgi]

1460. PAS chr1-1 0358 mature GLER COPI formation Arf1p Gea2p Rer1p Erd2p Cop1p Sec26p Sec27p Sec21p Ret2p Sec28p Ret3p
   2 H2O [cytoplasm] + 2 GTP [cytoplasm] + PAS_chr1-1_0358_mature [Golgi] -> 2 H+ [cytoplasm] + 2 Phosphate [cytoplasm] + 2 GDP [cytoplasm] + PAS_chr1-1_0358_mature_COPI_G1 [cytoplasm]

1461. PAS chr1-1 0358 mature GLER COPI uncoating and fission Rer1p Ret2p Cop1p Sec27p Sec21p Bet1p
   PAS_chr1-1_0358_mature_COPI_G1 [cytoplasm] -> PAS_chr1-1_0358_mature [endoplasmic reticulum]

1462. PAS_chr1-1_0358_mature_GLER3_final demand
   PAS_chr1-1_0358_mature [endoplasmic reticulum] -> PAS_chr1-1_0358_folding [endoplasmic reticulum membrane]

1463. CERS124er_no_1_fwd_complex_formation
   PAS_chr1-1_0358_folding [endoplasmic reticulum membrane] -> CERS124er_no_1_fwd_complex [cytoplasm]

1464. CERS126er_no_1_fwd_complex_formation
   PAS_chr1-1_0358_folding [endoplasmic reticulum membrane] -> CERS126er_no_1_fwd_complex [cytoplasm]

1465. CERS224er_no_1_fwd_complex_formation
   PAS_chr1-1_0358_folding [endoplasmic reticulum membrane] -> CERS224er_no_1_fwd_complex [cytoplasm]

1466. CERS226er_no_1_fwd_complex_formation
   PAS_chr1-1_0358_folding [endoplasmic reticulum membrane] -> CERS226er_no_1_fwd_complex [cytoplasm]

1467. CERS124_no_1_fwd_complex_formation
   PAS_chr1-1_0358_folding [endoplasmic reticulum membrane] -> CERS124_no_1_fwd_complex [cytoplasm]

1468. CERS126_no_1_fwd_complex_formation
   PAS_chr1-1_0358_folding [endoplasmic reticulum membrane] -> CERS126_no_1_fwd_complex [cytoplasm]

1469. CERS224_no_1_fwd_complex_formation
   PAS_chr1-1_0358_folding [endoplasmic reticulum membrane] -> CERS224_no_1_fwd_complex [cytoplasm]

1470. CERS226_no_1_fwd_complex_formation
   PAS_chr1-1_0358_folding [endoplasmic reticulum membrane] -> CERS226_no_1_fwd_complex [cytoplasm]

1471. PAS_chr1-1_0391_Post_translation_PSTA_sec_BIP_NEFS_complex
   17 H2O [cytoplasm] + 17 ATP [cytoplasm] + PAS_chr1-1_0391_translocate_3 [cytoplasm] -> 17 H+ [cytoplasm] + 17 Phosphate [cytoplasm] + 17 ADP [cytoplasm] + PAS_chr1-1_0391 [endoplasmic reticulum]

1472. PAS_chr1-1_0391_Signal peptidase
   H2O [cytoplasm] + PAS_chr1-1_0391_translocate_3 [cytoplasm] -> PAS_chr1-1_0391 [endoplasmic reticulum] + PAS_chr1-1_0391_sp [endoplasmic reticulum]

1473. PAS_chr1-1_0391_export sp to cytosol
   PAS_chr1-1_0391_sp [endoplasmic reticulum] -> PAS_chr1-1_0391_sp [cytoplasm]

1474. PAS_chr1-1_0391_Survaliancecplx formation of misfoled protein_Yos9p_Hrd1p_Hrd3p
   8 Ubiquitin_for_Transfer [cytoplasm] + PAS_chr1-1_0391_misf_G5 [endoplasmic reticulum] -> 8 Ubiquitin [cytoplasm] + PAS_chr1-1_0391_misf_G6 [cytoplasm]

1475. PAS_chr1-1_0391_COPII_common_ERGLA_Sec12p_Sar1p_Sec23p_Sec24p_Erv29p COPII formation
   PAS_chr1-1_0391_COP_coated [endoplasmic reticulum] -> PAS_chr1-1_0391_COP_coated [cytoplasm]

1476. PAS_chr1-1_0391_COPII_common_ERGLA_Ypt1p_Uso1p_Bet3p_Bet5p_Trs20p_Trs23p_Trs31p_Trs33p COPII fusion
   H2O [cytoplasm] + GTP [cytoplasm] + PAS_chr1-1_0391_COP_coated [cytoplasm] -> H+ [cytoplasm] + Phosphate [cytoplasm] + GDP [cytoplasm] + PAS_chr1-1_0391 [Golgi]

1477. PAS chr1-1 0391 mature transportFromGolgiToOthercompartment
   PAS_chr1-1_0391_mature [Golgi] -> PAS_chr1-1_0391_folding [cytoplasm]

1478. Importing PAS_chr1-1_0392 into m
   PAS_chr1-1_0392_peptide [cytoplasm] -> PAS_chr1-1_0392_peptide [mitochondrion]

1479. export PAS_chr1-1_0392 subunit from m
   PAS_chr1-1_0392_subunit [mitochondrion] -> PAS_chr1-1_0392_subunit [cytoplasm]

1480. export PAS_chr1-1_0392 subunit from m
   PAS_chr1-1_0392_subunit [mitochondrion] -> PAS_chr1-1_0392_subunit [cytoplasm]

1481. PAS_chr1-1_0393_Post_translation_PSTA_sec_BIP_NEFS_complex
   24 H2O [cytoplasm] + 24 ATP [cytoplasm] + PAS_chr1-1_0393_translocate_3 [cytoplasm] -> 24 H+ [cytoplasm] + 24 Phosphate [cytoplasm] + 24 ADP [cytoplasm] + PAS_chr1-1_0393 [endoplasmic reticulum]

1482. PAS_chr1-1_0393_Signal peptidase
   H2O [cytoplasm] + PAS_chr1-1_0393_translocate_3 [cytoplasm] -> PAS_chr1-1_0393 [endoplasmic reticulum] + PAS_chr1-1_0393_sp [endoplasmic reticulum]

1483. PAS_chr1-1_0393_export sp to cytosol
   PAS_chr1-1_0393_sp [endoplasmic reticulum] -> PAS_chr1-1_0393_sp [cytoplasm]

1484. PAS_chr1-1_0393_Survaliancecplx formation of misfoled protein_Yos9p_Hrd1p_Hrd3p
   8 Ubiquitin_for_Transfer [cytoplasm] + PAS_chr1-1_0393_misf_G5 [endoplasmic reticulum] -> 8 Ubiquitin [cytoplasm] + PAS_chr1-1_0393_misf_G6 [cytoplasm]

1485. PAS_chr1-1_0393_COPII_common_ERGLA_Sec12p_Sar1p_Sec23p_Sec24p_Erv29p COPII formation
   PAS_chr1-1_0393_COP_coated [endoplasmic reticulum] -> PAS_chr1-1_0393_COP_coated [cytoplasm]

1486. PAS_chr1-1_0393_COPII_common_ERGLA_Ypt1p_Uso1p_bug1p_Bet3p_Bet5p_Trs20p_Trs23p_Trs31p_Trs33p COPII fusion
   H2O [cytoplasm] + GTP [cytoplasm] + PAS_chr1-1_0393_COP_coated [cytoplasm] -> H+ [cytoplasm] + Phosphate [cytoplasm] + GDP [cytoplasm] + PAS_chr1-1_0393 [Golgi]

1487. PAS chr1-1 0393 mature LDSV Arf1p Sec3p Sec5p Sec6p Sec8p Sec10p Sec15p Exo70p Exo84p Sec4p Chc1p Clc1p
   H2O [cytoplasm] + GTP [cytoplasm] + PAS_chr1-1_0393_mature [Golgi] -> H+ [cytoplasm] + Phosphate [cytoplasm] + GDP [cytoplasm] + PAS_chr1-1_0393_folding [cell envelope]

1488. CHTNS_no_1_fwd_complex_formation
   PAS_chr1-1_0393_folding [cell envelope] -> CHTNS_no_1_fwd_complex [cytoplasm]

1489. PAS_chr1-1_0395_Post_translation_PSTA_sec_BIP_NEFS_complex
   16 H2O [cytoplasm] + 16 ATP [cytoplasm] + PAS_chr1-1_0395_translocate_3 [cytoplasm] -> 16 H+ [cytoplasm] + 16 Phosphate [cytoplasm] + 16 ADP [cytoplasm] + PAS_chr1-1_0395 [endoplasmic reticulum]

1490. PAS_chr1-1_0395_Signal peptidase
   H2O [cytoplasm] + PAS_chr1-1_0395_translocate_3 [cytoplasm] -> PAS_chr1-1_0395 [endoplasmic reticulum] + PAS_chr1-1_0395_sp [endoplasmic reticulum]

1491. PAS_chr1-1_0395_export sp to cytosol
   PAS_chr1-1_0395_sp [endoplasmic reticulum] -> PAS_chr1-1_0395_sp [cytoplasm]

1492. PAS_chr1-1_0395_M9_Survaliancecplx formation of misfoled protein_Yos9p_Hrd1p_Hrd3p
   8 Ubiquitin_for_Transfer [cytoplasm] + PAS_chr1-1_0395_M9_misf_G5 [endoplasmic reticulum] -> 8 Ubiquitin [cytoplasm] + PAS_chr1-1_0395_M9_misf_G6 [cytoplasm]

1493. PAS chr1-1 0395 M9 ERAD sec Dsk2p Rad23p Png1p Uba1p complex
   PAS_chr1-1_0395_M9_misf_G6 [cytoplasm] -> 2 N-Acetyl-D-glucosamine 1-phosphate [cytoplasm] + 7 D-Mannose [endoplasmic reticulum] + PAS_chr1-1_0395_misfolding [cytoplasm]

1494. PAS_chr1-1_0395_M8_COPII_common_ERGLA_Sec12p_Sar1p_Sec23p_Sec24p_Erv29p COPII formation
   PAS_chr1-1_0395_M8_COP_coated [endoplasmic reticulum] -> PAS_chr1-1_0395_M8_COP_coated [cytoplasm]

1495. PAS_chr1-1_0395_M8_COPII_common_ERGLA_Ypt1p_Uso1p_bug1p_Bet3p_Bet5p_Trs20p_Trs23p_Trs31p_Trs33p COPII fusion
   H2O [cytoplasm] + GTP [cytoplasm] + PAS_chr1-1_0395_M8_COP_coated [cytoplasm] -> H+ [cytoplasm] + Phosphate [cytoplasm] + GDP [cytoplasm] + PAS_chr1-1_0395_M8 [Golgi]

1496. PAS_chr1-1_0395_M8_GNG_G4_mature_Direct vacuol transit pathway_Apl6p_Aps3p_Apm3p_Apl5p_Vam3p_Clc1p_Chc1p_Arf1p_Swa2p_Vps1p
   4 H2O [cytoplasm] + 4 GTP [cytoplasm] + PAS_chr1-1_0395_M8_GNG_G4_mature [Golgi] -> 4 H+ [cytoplasm] + 4 Phosphate [cytoplasm] + 4 GDP [cytoplasm] + PAS_chr1-1_0395_folding [vacuolar membrane]

1497. NADDP_no_1_fwd_complex_formation
   PAS_chr1-1_0395_folding [vacuolar membrane] -> NADDP_no_1_fwd_complex [cytoplasm]

1498. PAS_chr1-1_0401_Post_translation_PSTA_sec_BIP_NEFS_complex
   7 H2O [cytoplasm] + 7 ATP [cytoplasm] + PAS_chr1-1_0401_translocate_3 [cytoplasm] -> 7 H+ [cytoplasm] + 7 Phosphate [cytoplasm] + 7 ADP [cytoplasm] + PAS_chr1-1_0401 [endoplasmic reticulum]

1499. PAS_chr1-1_0401_Signal peptidase
   H2O [cytoplasm] + PAS_chr1-1_0401_translocate_3 [cytoplasm] -> PAS_chr1-1_0401 [endoplasmic reticulum] + PAS_chr1-1_0401_sp [endoplasmic reticulum]

1500. PAS_chr1-1_0401_export sp to cytosol
   PAS_chr1-1_0401_sp [endoplasmic reticulum] -> PAS_chr1-1_0401_sp [cytoplasm]

1501. PAS_chr1-1_0401_Survaliancecplx formation of misfoled protein_Yos9p_Hrd1p_Hrd3p
   8 Ubiquitin_for_Transfer [cytoplasm] + PAS_chr1-1_0401_misf_G5 [endoplasmic reticulum] -> 8 Ubiquitin [cytoplasm] + PAS_chr1-1_0401_misf_G6 [cytoplasm]

1502. PAS_chr1-1_0401_COPII_common_ERGLA_Sec12p_Sar1p_Sec23p_Sec24p_Erv29p COPII formation
   PAS_chr1-1_0401_COP_coated [endoplasmic reticulum] -> PAS_chr1-1_0401_COP_coated [cytoplasm]

1503. PAS_chr1-1_0401_COPII_common_ERGLA_Ypt1p_Uso1p_bug1p_Bet3p_Bet5p_Trs20p_Trs23p_Trs31p_Trs33p COPII fusion
   H2O [cytoplasm] + GTP [cytoplasm] + PAS_chr1-1_0401_COP_coated [cytoplasm] -> H+ [cytoplasm] + Phosphate [cytoplasm] + GDP [cytoplasm] + PAS_chr1-1_0401 [Golgi]

1504. PAS chr1-1 0401 mature transportFromGolgiToOthercompartment
   PAS_chr1-1_0401_mature [Golgi] -> PAS_chr1-1_0401_folding [mitochondrion]

1505. MALSUCCtm_no_1_fwd_complex_formation
   PAS_chr1-1_0401_folding [mitochondrion] -> MALSUCCtm_no_1_fwd_complex [cytoplasm]

1506. MALSUCCtm_no_1_rvs_complex_formation
   PAS_chr1-1_0401_folding [mitochondrion] -> MALSUCCtm_no_1_rvs_complex [cytoplasm]

1507. PAS_chr1-1_0411_Post_translation_PSTA_sec_BIP_NEFS_complex
   11 H2O [cytoplasm] + 11 ATP [cytoplasm] + PAS_chr1-1_0411_translocate_3 [cytoplasm] -> 11 H+ [cytoplasm] + 11 Phosphate [cytoplasm] + 11 ADP [cytoplasm] + PAS_chr1-1_0411 [endoplasmic reticulum]

1508. PAS_chr1-1_0411_Signal peptidase
   H2O [cytoplasm] + PAS_chr1-1_0411_translocate_3 [cytoplasm] -> PAS_chr1-1_0411 [endoplasmic reticulum] + PAS_chr1-1_0411_sp [endoplasmic reticulum]

1509. PAS_chr1-1_0411_export sp to cytosol
   PAS_chr1-1_0411_sp [endoplasmic reticulum] -> PAS_chr1-1_0411_sp [cytoplasm]

1510. PAS_chr1-1_0411_ERADM_sec_Sbh1p_Sss1p_Ssh1p_Cdc48p_Ubx2p_Ufd1p_Npl4p_complex
   8 Ubiquitin_for_Transfer [cytoplasm] + PAS_chr1-1_0411_misf_G5 [endoplasmic reticulum] -> 8 Ubiquitin [cytoplasm] + PAS_chr1-1_0411_misf_G6 [cytoplasm]

1511. PAS_chr1-1_0411_COPII_common_ERGLA_Sec12p_Sar1p_Sec23p_Sec24p_Erv29p COPII formation
   PAS_chr1-1_0411_COP_coated [endoplasmic reticulum] -> PAS_chr1-1_0411_COP_coated [cytoplasm]

1512. PAS_chr1-1_0411_COPII_common_ERGLA_Ypt1p_Uso1p_bug1p_Bet3p_Bet5p_Trs20p_Trs23p_Trs31p_Trs33p COPII fusion
   H2O [cytoplasm] + GTP [cytoplasm] + PAS_chr1-1_0411_COP_coated [cytoplasm] -> H+ [cytoplasm] + Phosphate [cytoplasm] + GDP [cytoplasm] + PAS_chr1-1_0411 [Golgi]

1513. PAS chr1-1 0411 mature GLER COPI formation Arf1p Gea2p Rer1p Erd2p Cop1p Sec26p Sec27p Sec21p Ret2p Sec28p Ret3p
   2 H2O [cytoplasm] + 2 GTP [cytoplasm] + PAS_chr1-1_0411_mature [Golgi] -> 2 H+ [cytoplasm] + 2 Phosphate [cytoplasm] + 2 GDP [cytoplasm] + PAS_chr1-1_0411_mature_COPI_G1 [cytoplasm]

1514. PAS chr1-1 0411 mature GLER COPI uncoating and fission Rer1p Ret2p Cop1p Sec27p Sec21p Bet1p
   PAS_chr1-1_0411_mature_COPI_G1 [cytoplasm] -> PAS_chr1-1_0411_mature [endoplasmic reticulum]

1515. PAS_chr1-1_0411_mature_GLER3_final demand
   PAS_chr1-1_0411_mature [endoplasmic reticulum] -> PAS_chr1-1_0411_folding [endoplasmic reticulum membrane]

1516. C14STR_no_1_fwd_complex_formation
   PAS_chr1-1_0411_folding [endoplasmic reticulum membrane] -> C14STR_no_1_fwd_complex [cytoplasm]

1517. PAS_chr1-1_0418_Post_translation_PSTA_sec_BIP_NEFS_complex
   7 H2O [cytoplasm] + 7 ATP [cytoplasm] + PAS_chr1-1_0418_translocate_3 [cytoplasm] -> 7 H+ [cytoplasm] + 7 Phosphate [cytoplasm] + 7 ADP [cytoplasm] + PAS_chr1-1_0418 [endoplasmic reticulum]

1518. PAS_chr1-1_0418_Signal peptidase
   H2O [cytoplasm] + PAS_chr1-1_0418_translocate_3 [cytoplasm] -> PAS_chr1-1_0418 [endoplasmic reticulum] + PAS_chr1-1_0418_sp [endoplasmic reticulum]

1519. PAS_chr1-1_0418_export sp to cytosol
   PAS_chr1-1_0418_sp [endoplasmic reticulum] -> PAS_chr1-1_0418_sp [cytoplasm]

1520. PAS_chr1-1_0418_M9_Survaliancecplx formation of misfoled protein_Yos9p_Hrd1p_Hrd3p
   8 Ubiquitin_for_Transfer [cytoplasm] + PAS_chr1-1_0418_M9_misf_G5 [endoplasmic reticulum] -> 8 Ubiquitin [cytoplasm] + PAS_chr1-1_0418_M9_misf_G6 [cytoplasm]

1521. PAS chr1-1 0418 M9 ERAD sec Dsk2p Rad23p Png1p Uba1p complex
   PAS_chr1-1_0418_M9_misf_G6 [cytoplasm] -> 2 N-Acetyl-D-glucosamine 1-phosphate [cytoplasm] + 7 D-Mannose [endoplasmic reticulum] + PAS_chr1-1_0418_misfolding [cytoplasm]

1522. PAS_chr1-1_0418_M8_COPII_common_ERGLA_Sec12p_Sar1p_Sec23p_Sec24p_Erv29p COPII formation
   PAS_chr1-1_0418_M8_COP_coated [endoplasmic reticulum] -> PAS_chr1-1_0418_M8_COP_coated [cytoplasm]

1523. PAS_chr1-1_0418_M8_COPII_common_ERGLA_Ypt1p_Uso1p_bug1p_Bet3p_Bet5p_Trs20p_Trs23p_Trs31p_Trs33p COPII fusion
   H2O [cytoplasm] + GTP [cytoplasm] + PAS_chr1-1_0418_M8_COP_coated [cytoplasm] -> H+ [cytoplasm] + Phosphate [cytoplasm] + GDP [cytoplasm] + PAS_chr1-1_0418_M8 [Golgi]

1524. PAS chr1-1 0418 M8 GNG G4 mature LDSV Arf1p Sec3p Sec5p Sec6p Sec8p Sec10p Sec15p Exo70p Exo84p Sec4p Chc1p Clc1p
   H2O [cytoplasm] + GTP [cytoplasm] + PAS_chr1-1_0418_M8_GNG_G4_mature [Golgi] -> H+ [cytoplasm] + Phosphate [cytoplasm] + GDP [cytoplasm] + PAS_chr1-1_0418_folding [cell envelope]

1525. ACtr_no_1_fwd_complex_formation
   PAS_chr1-1_0418_folding [cell envelope] -> ACtr_no_1_fwd_complex [cytoplasm]

1526. ACtr_no_1_rvs_complex_formation
   PAS_chr1-1_0418_folding [cell envelope] -> ACtr_no_1_rvs_complex [cytoplasm]

1527. PAS_chr1-1_0420_Post_translation_PSTA_sec_BIP_NEFS_complex
   7 H2O [cytoplasm] + 7 ATP [cytoplasm] + PAS_chr1-1_0420_translocate_3 [cytoplasm] -> 7 H+ [cytoplasm] + 7 Phosphate [cytoplasm] + 7 ADP [cytoplasm] + PAS_chr1-1_0420 [endoplasmic reticulum]